One subsystem of Helicobacter_pylori_26695_SEED_model (dengxiao01/model_contorl), a genome-scale metabolic model of Helicobacter pylori 26695: 7 reactions and 4 genes.
The model file names no subsystems; reactions are grouped by the subsystem or pathway that their identifiers have in BiGG, VMH, KEGG or MetaCyc, so a group may be only a fragment of its pathway.

reaction | equation | compartment | EC | gene rule | PMID
mnxr110387c3 | (S)-2-oxo-4-hydroxy-4-carboxy-5-ureidoimidazoline + H(+) → (R)-allantoin + CO2 | cytoplasm | - | none (spontaneous) | -
mnxr146317c3 | ADP + Thioredoxin → trdox + dADP + H2O | cytoplasm | 1.17.4.1 | peg.360 or peg.672 | -
mnxr96117c3 | ATP + dAMP ⇌ ADP + dADP | cytoplasm | 2.7.4.11, 2.7.4.13, 2.7.4.3, 2.7.4.4 | peg.611 | -
mnxr146323c3 | GDP + Thioredoxin → dGDP + trdox + H2O | cytoplasm | 1.17.4.1 | peg.360 or peg.672 | -
mnxr96118c3 | dGTP + ADP ⇌ ATP + dGDP | cytoplasm | 2.7.4.6 | peg.195 | -
mnxr189751c3 | ITP + ADP ⇌ IDP + ATP | cytoplasm | 2.7.4.6 | peg.195 | -
mnxr190718c3 | GDP + ATP ⇌ GTP + ADP | cytoplasm | 2.7.4.6 | peg.195 | -

Genes: peg.360, peg.672, peg.195, peg.611

Subsystem: Purine metabolism